Cardiolipin Biosynthesis CL(8:0/i-14:0/i-24:0/25:0) (SMP0387967)

Organism: Homo sapiens
Category: Metabolite Pathway / Metabolic

Reactions among these elements
1. Dihydroxyacetone phosphate + NADH => Glycerol 3-phosphate + NAD; catalyst: Glycerol-3-phosphate dehydrogenase [NAD(+)], cytoplasmic (GPD1)
2. Octanoyl-CoA + Glycerol 3-phosphate => Coenzyme A + LysoPA(8:0/0:0); catalyst: Glycerol-3-phosphate acyltransferase (GPAM)
3. LysoPA(8:0/0:0) + Isotetradecanoyl-CoA => Coenzyme A + PA(8:0/i-14:0); catalyst: 1-Acyl-sn-glycerol-3-phosphate acyltransferase epsilon

Proteins
Glycerol-3-phosphate dehydrogenase [NAD(+)], cytoplasmic (GPD1, P21695); 1-Acyl-sn-glycerol-3-phosphate acyltransferase epsilon (AGPAT5, Q9NUQ2); Phosphatidate cytidylyltransferase 2 (CDS2, O95674); CDP-diacylglycerol--glycerol-3-phosphate 3-phosphatidyltransferase, mitochondrial (PGS1, Q32NB8); Phosphatidylglycerophosphatase and protein-tyrosine phosphatase 1 (PTPMT1, Q8WUK0); Cardiolipin synthase (CRLS1, Q9UJA2); Glycerol-3-phosphate acyltransferase

Genes in the diagram
GPAM

Metabolites
Coenzyme A; Cytidine monophosphate; Cytidine triphosphate; Dihydroxyacetone phosphate; Glycerol 3-phosphate; Hydrogen Ion; Isotetradecanoyl-CoA; LysoPA(8:0/0:0); NAD; NADH; Octanoyl-CoA; PA(8:0/i-14:0); PG(16:0/16:0); Phosphate; Pyrophosphate; Water

Description
Cardiolipin (CL) is an important component of the inner mitochondrial membrane where it constitutes about 20% of the total lipid composition. It is essential for the optimal function of numerous enzymes that are involved in mitochondrial energy metabolism (Wikipedia). Cardiolipin biosynthesis occurs mainly in the mitochondria, but there also exists an alternative synthesis route for CDP-diacylglycerol that takes place in the endoplasmic reticulum. This second route may supplement this pathway. All membrane-localized enzymes are coloured dark green in the image. First, dihydroxyacetone phosphate (or glycerone phosphate) from glycolysis is used by the cytosolic enzyme glycerol-3-phosphate dehydrogenase [NAD(+)] to synthesize sn-glycerol 3-phosphate. Second, the mitochondrial outer membrane enzyme glycerol-3-phosphate acyltransferase esterifies an acyl-group to the sn-1 position of sn-glycerol 3-phosphate to form 1-acyl-sn-glycerol 3-phosphate (lysophosphatidic acid or LPA). Third, the enzyme 1-acyl-sn-glycerol-3-phosphate acyltransferase converts LPA into phosphatidic acid (PA or 1,2-diacyl-sn-glycerol 3-phosphate) by esterifying an acyl-group to the sn-2 position of the glycerol backbone. PA is then transferred to the inner mitochondrial membrane to continue cardiolipin synthesis. Fourth, magnesium-dependent phosphatidate cytidylyltransferase catalyzes the conversion of PA into CDP-diacylglycerol. Fifth, CDP-diacylglycerol--glycerol-3-phosphate 3-phosphatidyltransferase synthesizes phosphatidylglycerophosphate (PGP). Sixth, phosphatidylglycerophosphatase and protein-tyrosine phosphatase dephosphorylates PGP to form phosphatidylglycerol (PG). Last, cardiolipin synthase catalyzes the synthesis of cardiolipin by transferring a phosphatidyl group from a second CDP-diacylglycerol to PG. It requires a divalent metal cation cofactor.

References
PMID 16678169, PMID 21173190, PMID 22409430, PMID 16460752, PMID 24549054, PMID 7772607, PMID 14702039, PMID 17974005